One subsystem of mergedModel (LewisLabUCSD/celegans_reconciliation), a genome-scale metabolic model of Caenorhabditis elegans: 4 reactions and 3 genes.

- 3 S-Adenosyl-L-methionine + Peptide 2-(3-carboxy-3-aminopropyl)-L-histidine <-> 3 H+ + 3 S-Adenosyl-L-homocysteine + Peptide diphthine in the cytosol. S-adenosyl-L-methionine:2-(3-carboxy-3-aminopropyl)-L-histidine-[translation elongation factor 2] methyltransferase, encoded by dph-5 [WBGene00007194]. GENE_LIST: B0491.7
Equation: [c] : (3) amet + caphis = (3) ahcys + pdipht + (3) h
- Peptide diphthine -> in the cytosol. Peptide diphtine sink, encoded by NA. GENE_LIST:
Equation: pdipht[c] =
- H2O + O-Acetyl-ADP-ribose <-> H+ + Acetate + ADPribose in the cytosol. O-acetyl-ADP-ribose deacetylase, encoded by B0035.3 [WBGene00007106]. GENE_LIST: B0035.3
Equation: [c] : ac_adprib + h2o = adprib + ac + h
- Peptide 2-(3-carboxy-3-aminopropyl)-L-histidine -> in the cytosol. Peptide histidine sink, encoded by NA. GENE_LIST:
Equation: caphis[c] =

Subsystem: Protein modification